Pathway: Metabolic pathways - Brevibacillus laterosporus (part 7 of 8)
KEGG pathway blr01100
Organism: Brevibacillus laterosporus (Prokaryotes > Bacteria > Bacilli > Brevibacillus)
The steps and any description are KEGG's general ones. This genome's genes are matched to them by orthology.

Further reactions:
  Cytidine <=> Cytosine. Cytidine + Orthophosphate <=> Cytosine + alpha-D-Ribose 1-phosphate (R02296, EC 2.4.2.2). Catalysed by pyrimidine-nucleoside phosphorylase: BRLA_c016480.
  CMP <=> Cytidine. ATP + Cytidine <=> ADP + CMP (R00513, EC 2.7.1.48). Catalysed by uridine kinase: BRLA_c013180.
  CMP <=> Cytidine. UTP + Cytidine <=> UDP + CMP (R00516). Catalysed by uridine kinase: BRLA_c013180.
  CMP <=> Cytidine. GTP + Cytidine <=> GDP + CMP (R00517, EC 2.7.1.48). Catalysed by uridine kinase: BRLA_c013180.
  CMP <=> Cytidine. dATP + Cytidine <=> dADP + CMP (R01548). Catalysed by uridine kinase: BRLA_c013180.
  CMP <=> Cytidine. dGTP + Cytidine <=> dGDP + CMP (R02091). Catalysed by uridine kinase: BRLA_c013180.
  CMP <=> Cytidine. dCTP + Cytidine <=> dCDP + CMP (R02371). Catalysed by uridine kinase: BRLA_c013180.
  CMP <=> Cytidine. dUTP + Cytidine <=> dUDP + CMP (R02372). Catalysed by uridine kinase: BRLA_c013180.
  CDP <=> CMP. ATP + CMP <=> ADP + CDP (R00512, EC 2.7.4.25). Catalysed by CMP/dCMP kinase: BRLA_c018720.
  dUDP <=> dUMP. ATP + dUMP <=> ADP + dUDP (R02098, EC 2.7.4.9). Catalysed by dTMP kinase: BRLA_c000510.
  dUMP <=> dCMP. dCMP + H2O <=> dUMP + Ammonia (R01663, EC 3.5.4.12). Catalysed by dCMP deaminase: ribD_1 (BRLA_c013630).
  dUTP <=> UTP. UTP + Formate <=> dUTP + CO2 + H2O (R11635, EC 1.1.98.6). Catalysed by ribonucleoside-triphosphate reductase (formate): BRLA_c002870.
  CTP <=> dCTP. CTP + Formate <=> dCTP + CO2 + H2O (R11636, EC 1.1.98.6). Catalysed by ribonucleoside-triphosphate reductase (formate): BRLA_c002870.
  L-Lysine <=> (3S)-3,6-Diaminohexanoate (R00461, EC 5.4.3.2). Catalysed by lysine 2,3-aminomutase: BRLA_c010390, BRLA_c044750.
  D-Lysine <=> 6-Amino-2-oxohexanoate. D-Lysine + 2-Oxo acid <=> 6-Amino-2-oxohexanoate + D-Amino acid (R02851, EC 2.6.1.21). Catalysed by D-alanine transaminase: BRLA_c016040.
  L-Serine <=> D-Serine (R00589, EC 5.1.1.10). Catalysed by amino-acid racemase: BRLA_c006900.
  L-Serine <=> Dehydroalanine. L-Serine <=> Dehydroalanine + H2O (R00590, EC 4.3.1.17). Catalysed by L-serine dehydratase: BRLA_c010490, BRLA_c033930, BRLA_c033940.
  L-Serine <=> 5,10-Methylenetetrahydromethanopterin. L-Serine + 5,6,7,8-Tetrahydromethanopterin <=> 5,10-Methylenetetrahydromethanopterin + Glycine + H2O (R09099, EC 2.1.2.1). Catalysed by glycine hydroxymethyltransferase: BRLA_c044450.
  Chitin <=> N-Acetyl-D-glucosamine. Chitin + H2O <=> N-Acetyl-D-glucosamine + Chitin (R01206, EC 3.2.1.14). Catalysed by chitinase: BRLA_c008580, chiA1 (BRLA_c027050).
  Chitin <=> Chitobiose. Chitin + H2O <=> Chitobiose + Chitin (R02334, EC 3.2.1.14). Catalysed by chitinase: BRLA_c008580, chiA1.
  Chitobiose <=> N-Acetyl-D-glucosamine. Chitobiose + H2O <=> 2 N-Acetyl-D-glucosamine (R00022, EC 3.2.1.52). Catalysed by beta-N-acetylhexosaminidase: BRLA_c027270.
  Heme <=> Heme O. Heme + H2O + trans,trans-Farnesyl diphosphate <=> Heme O + Diphosphate (R07411, EC 2.5.1.141). Catalysed by heme o synthase: BRLA_c023500, BRLA_c042430.
  Heme O <=> Heme A. Heme O + H2O + 2 Acceptor <=> Heme A + 2 Reduced acceptor (R07412, EC 1.17.99.9). Catalysed by heme a synthase: BRLA_c042420.
  L-Proline <=> Hydroxyproline. L-Proline + 2-Oxoglutarate + Oxygen <=> Hydroxyproline + Succinate + CO2 (R01252, EC 1.14.11.2). Catalysed by prolyl 4-hydroxylase: BRLA_c022970.
  Hydroxyproline <=> L-1-Pyrroline-3-hydroxy-5-carboxylate. Hydroxyproline + NAD+ <=> L-1-Pyrroline-3-hydroxy-5-carboxylate + NADH + H+ (R03291, EC 1.5.1.2). Catalysed by pyrroline-5-carboxylate reductase: BRLA_c042080.
  Hydroxyproline <=> L-1-Pyrroline-3-hydroxy-5-carboxylate. Hydroxyproline + NADP+ <=> L-1-Pyrroline-3-hydroxy-5-carboxylate + NADPH + H+ (R03293, EC 1.5.1.2). Catalysed by pyrroline-5-carboxylate reductase: BRLA_c042080.
  alpha-D-Ribose 1-phosphate <=> D-Ribose 5-phosphate (R01057, EC 5.4.2.7). Catalysed by phosphopentomutase: BRLA_c017390.
  UMP <=> UTP. UTP + H2O <=> UMP + Diphosphate (R00662, EC 3.6.1.-). Catalysed by nucleoside triphosphate pyrophosphatase: maf.
  UMP <=> Uridine. UMP + H2O <=> Uridine + Orthophosphate (R00963, EC 3.1.3.5). Catalysed by 5'/3'-nucleotidase: surE; 5'-nucleotidase / UDP-sugar diphosphatase: yfkN_1.
  UMP <=> Uracil. UMP + Diphosphate <=> Uracil + 5-Phospho-alpha-D-ribose 1-diphosphate (R00966, EC 2.4.2.9). Catalysed by uracil phosphoribosyltransferase: BRLA_c044440; pyrimidine operon attenuation protein / uracil phosphoribosyltransferase: pyrR (BRLA_c034480).
  UMP <=> Uridine. UTP + Uridine <=> UDP + UMP (R00967). Catalysed by uridine kinase: BRLA_c013180.
  UMP <=> Uridine. GTP + Uridine <=> GDP + UMP (R00968, EC 2.7.1.48). Catalysed by uridine kinase: BRLA_c013180.
  UMP <=> Uridine. ITP + Uridine <=> IDP + UMP (R00970). Catalysed by uridine kinase: BRLA_c013180.
  UMP <=> Uridine. dGTP + Uridine <=> dGDP + UMP (R01880). Catalysed by uridine kinase: BRLA_c013180.
  UMP <=> Uridine. dTTP + Uridine <=> dTDP + UMP (R02097). Catalysed by uridine kinase: BRLA_c013180.
  UMP <=> Uridine. dCTP + Uridine <=> dCDP + UMP (R02327). Catalysed by uridine kinase: BRLA_c013180.
  UMP <=> Uridine. dUTP + Uridine <=> dUDP + UMP (R02332). Catalysed by uridine kinase: BRLA_c013180.
  Thiamin diphosphate <=> Thiamin monophosphate. Thiamin diphosphate + H2O <=> Thiamin monophosphate + Orthophosphate (R00615, EC 3.6.1.-). Catalysed by ribosome biogenesis GTPase / thiamine phosphate phosphatase: rsgA_1, rsgA_2.
  Thiamin diphosphate <=> Thiamin triphosphate. Thiamin diphosphate + ADP <=> Thiamin triphosphate + AMP (R11319, EC 2.7.4.3). Catalysed by adenylate kinase: BRLA_c002000.
  1-Phosphatidyl-D-myo-inositol <=> Inositol 1-phosphate. 1-Phosphatidyl-D-myo-inositol + H2O <=> Inositol 1-phosphate + 1,2-Diacyl-sn-glycerol (R03332, EC 3.1.4.3, 4.6.1.13). Catalysed by phospholipase C: BRLA_c025840; 1-phosphatidylinositol phosphodiesterase: BRLA_c041760.
  Inositol 1-phosphate <=> myo-Inositol. Inositol 1-phosphate + H2O <=> myo-Inositol + Orthophosphate (R01185, EC 3.1.3.25). Catalysed by myo-inositol-1(or 4)-monophosphatase: BRLA_c039460, BRLA_c039710.
  Links Menaquinol and Menaquinone. 2 Menaquinol + Oxygen + n H+ <=> 2 Menaquinone + 2 H2O + n H+ (R09492, EC 7.1.1.5). Catalysed by cytochrome aa3-600 menaquinol oxidase subunit II: BRLA_c036710, BRLA_c045650; cytochrome aa3-600 menaquinol oxidase subunit I: BRLA_c036700, BRLA_c045660; cytochrome aa3-600 menaquinol oxidase subunit III: BRLA_c036690, BRLA_c045670; cytochrome aa3-600 menaquinol oxidase subunit IV: BRLA_c036680, BRLA_c045680.
  Menaquinone <=> Menaquinol. Menaquinone + H+ + NADH <=> Menaquinol + NAD+ (R02964, EC 1.6.5.2). Catalysed by NAD(P)H dehydrogenase (quinone): BRLA_c014630.
  2-Polyprenyl-6-methoxy-1,4-benzoquinone <=> 2-Polyprenyl-3-methyl-6-methoxy-1,4-benzoquinone. 2-Polyprenyl-6-methoxy-1,4-benzoquinone + S-Adenosyl-L-methionine <=> 2-Polyprenyl-3-methyl-6-methoxy-1,4-benzoquinone + S-Adenosyl-L-homocysteine (R08774). Catalysed by demethylmenaquinone methyltransferase / 2-methoxy-6-polyprenyl-1,4-benzoquinol methylase: BRLA_c019110.
  Links Ubiquinol and Ubiquinone. 2 Ubiquinol + Oxygen + 4 H+ <=> 2 Ubiquinone + 2 H2O + 4 H+ (R11325, EC 7.1.1.7). Catalysed by cytochrome bd ubiquinol oxidase subunit I: BRLA_c003920, BRLA_c015620, BRLA_c016350; cytochrome bd ubiquinol oxidase subunit II: ythB_1 (BRLA_c003930), ythB_2 (BRLA_c015610), BRLA_c016360.
  L-Homocysteine <=> Hydrogen sulfide. L-Homocysteine + H2O <=> Hydrogen sulfide + Ammonia + 2-Oxobutanoate (R01283, EC 4.4.1.2). Catalysed by cystathionine gamma-lyase / homocysteine desulfhydrase: BRLA_c040910.
  meso-2,6-Diaminoheptanedioate <=> UDP-N-acetylmuramoyl-L-alanyl-gamma-D-glutamyl-meso-2,6-diaminopimelate. ATP + UDP-N-acetylmuramoyl-L-alanyl-D-glutamate + meso-2,6-Diaminoheptanedioate <=> ADP + Orthophosphate + UDP-N-acetylmuramoyl-L-alanyl-gamma-D-glutamyl-meso-2,6-diaminopimelate (R02788, EC 6.3.2.13). Catalysed by UDP-N-acetylmuramoyl-L-alanyl-D-glutamate--2,6-diaminopimelate ligase: BRLA_c034930.
  UDP-N-acetylmuramoyl-L-alanyl-gamma-D-glutamyl-meso-2,6-diaminopimelate <=> UDP-N-acetylmuramoyl-L-alanyl-D-glutamyl-6-carboxy-L-lysyl-D-alanyl-D-alanine. ATP + UDP-N-acetylmuramoyl-L-alanyl-gamma-D-glutamyl-meso-2,6-diaminopimelate + D-Alanyl-D-alanine <=> ADP + Orthophosphate + UDP-N-acetylmuramoyl-L-alanyl-D-glutamyl-6-carboxy-L-lysyl-D-alanyl-D-alanine (R04617, EC 6.3.2.10). Catalysed by UDP-N-acetylmuramoyl-tripeptide--D-alanyl-D-alanine ligase: BRLA_c014080.
  UDP-N-acetylmuramoyl-L-alanyl-D-glutamyl-6-carboxy-L-lysyl-D-alanyl-D-alanine <=> Undecaprenyl-diphospho-N-acetylmuramoyl-L-alanyl-D-glutamyl-meso-2,6-diaminopimeloyl-D-alanyl-D-alanine. UDP-N-acetylmuramoyl-L-alanyl-D-glutamyl-6-carboxy-L-lysyl-D-alanyl-D-alanine + di-trans,poly-cis-Undecaprenyl phosphate <=> UMP + Undecaprenyl-diphospho-N-acetylmuramoyl-L-alanyl-D-glutamyl-meso-2,6-diaminopimeloyl-D-alanyl-D-alanine (R05630, EC 2.7.8.13). Catalysed by phospho-N-acetylmuramoyl-pentapeptide-transferase: BRLA_c034920.
  Undecaprenyl-diphospho-N-acetylmuramoyl-L-alanyl-D-glutamyl-meso-2,6-diaminopimeloyl-D-alanyl-D-alanine <=> Undecaprenyl-diphospho-N-acetylmuramoyl-(N-acetylglucosamine)-L-alanyl-D-glutamyl-meso-2,6-diaminopimeloyl-D-alanyl-D-alanine. Undecaprenyl-diphospho-N-acetylmuramoyl-L-alanyl-D-glutamyl-meso-2,6-diaminopimeloyl-D-alanyl-D-alanine + UDP-N-acetyl-alpha-D-glucosamine <=> Undecaprenyl-diphospho-N-acetylmuramoyl-(N-acetylglucosamine)-L-alanyl-D-glutamyl-meso-2,6-diaminopimeloyl-D-alanyl-D-alanine + UDP (R05032, EC 2.4.1.227). Catalysed by UDP-N-acetylglucosamine--N-acetylmuramyl-(pentapeptide) pyrophosphoryl-undecaprenol N-acetylglucosamine transferase: BRLA_c034890.
  Sucrose <=> D-Glucose + D-Fructose. Sucrose + H2O <=> D-Fructose + D-Glucose (R00801, EC 3.2.1.20). Catalysed by alpha-glucosidase: BRLA_c041990.
  alpha,alpha'-Trehalose 6-phosphate <=> D-Glucose. H2O + alpha,alpha'-Trehalose 6-phosphate <=> D-Glucose + D-Glucose 6-phosphate (R00837, EC 3.2.1.93). Catalysed by trehalose-6-phosphate hydrolase: BRLA_c009440.
  D-Glucuronolactone <=> D-Glucarate. D-Glucuronolactone + NAD+ + 2 H2O <=> D-Glucarate + NADH + H+ (R02957, EC 1.2.1.3). Catalysed by aldehyde dehydrogenase (NAD+): BRLA_c045100.
  O-Succinyl-L-homoserine <=> 2-Oxobutanoate. O-Succinyl-L-homoserine + H2O <=> 2-Oxobutanoate + Succinate + Ammonia (R00999, EC 2.5.1.48). Catalysed by cystathionine gamma-synthase: BRLA_c010870.
  O-Succinyl-L-homoserine <=> L-Homocysteine. O-Succinyl-L-homoserine + Hydrogen sulfide <=> L-Homocysteine + Succinate (R01288, EC 2.5.1.48). Catalysed by cystathionine gamma-synthase: BRLA_c010870.
  Adenosyl cobyrinate hexaamide <=> Adenosyl cobinamide. Adenosyl cobyrinate hexaamide + (R)-1-Aminopropan-2-ol <=> Adenosyl cobinamide + H2O (R05226, EC 3.5.1.90). Catalysed by adenosylcobinamide hydrolase: BRLA_c021790.
  Indole-3-acetaldehyde <=> Indole-3-acetate. Indole-3-acetaldehyde + NAD+ + H2O <=> Indole-3-acetate + NADH + H+ (R02678, EC 1.2.1.3). Catalysed by aldehyde dehydrogenase (NAD+): BRLA_c045100.
  3-Hydroxyanthranilate <=> Cinnavalininate. 2 3-Hydroxyanthranilate + 4 Oxygen <=> Cinnavalininate + 2 Superoxide + 2 Hydrogen peroxide + 2 H+ (R02670, EC 1.11.1.6). Catalysed by catalase: BRLA_c045050.
  Nicotinate D-ribonucleotide <=> Nicotinate. Nicotinate D-ribonucleotide + Diphosphate + ADP + Orthophosphate <=> Nicotinate + 5-Phospho-alpha-D-ribose 1-diphosphate + ATP + H2O + H+ (R01724, EC 6.3.4.21). Catalysed by nicotinate phosphoribosyltransferase: pncB2 (BRLA_c022150), BRLA_c027460.
  Nicotinate D-ribonucleotide <=> Nicotinate D-ribonucleoside. Nicotinate D-ribonucleotide + H2O <=> Nicotinate D-ribonucleoside + Orthophosphate (R03346, EC 3.1.3.5). Catalysed by 5'/3'-nucleotidase: surE; 5'-nucleotidase / UDP-sugar diphosphatase: yfkN_1.
  Nicotinate D-ribonucleoside <=> Nicotinate. Nicotinate D-ribonucleoside + Orthophosphate <=> Nicotinate + alpha-D-Ribose 1-phosphate + H+ (R02295, EC 2.4.2.1). Catalysed by purine-nucleoside phosphorylase: BRLA_c017400, BRLA_c026070; purine-nucleoside phosphorylase: BRLA_c027370.
  NAD+ <=> NADP+. ATP + NAD+ <=> ADP + NADP+ (R00104, EC 2.7.1.23). Catalysed by NAD+ kinase: BRLA_c006680, BRLA_c016900.
  dGDP <=> dGTP. dGTP + Pyruvate <=> dGDP + Phosphoenolpyruvate (R01858, EC 2.7.1.40). Catalysed by pyruvate kinase: BRLA_c009090.
  dGDP <=> dGMP. ATP + dGMP <=> ADP + dGDP (R02090, EC 2.7.4.8). Catalysed by guanylate kinase: BRLA_c034240.
  dCDP <=> dCMP. ATP + dCMP <=> ADP + dCDP (R01665, EC 2.7.4.25). Catalysed by CMP/dCMP kinase: BRLA_c018720.
  4-Methyl-2-oxopentanoate <=> L-Leucine. L-Leucine + H2O + NAD+ <=> 4-Methyl-2-oxopentanoate + Ammonia + NADH + H+ (R01088, EC 1.4.1.9). Catalysed by leucine dehydrogenase: BRLA_c017220.
  Links Enzyme N6-(lipoyl)lysine + 4-Methyl-2-oxopentanoate and [Dihydrolipoyllysine-residue (2-methylpropanoyl)transferase] S-(3-methylbutanoyl)dihydrolipoyllysine. 4-Methyl-2-oxopentanoate + Enzyme N6-(lipoyl)lysine <=> [Dihydrolipoyllysine-residue (2-methylpropanoyl)transferase] S-(3-methylbutanoyl)dihydrolipoyllysine + CO2 (R01702, EC 1.2.4.4). Catalysed by 2-oxoisovalerate dehydrogenase E1 component subunit alpha: BRLA_c017240; 2-oxoisovalerate dehydrogenase E1 component subunit beta: BRLA_c017250.
  L-Alanine <=> Pyruvate. L-Alanine + NAD+ + H2O <=> Pyruvate + Ammonia + NADH + H+ (R00396, EC 1.4.1.1). Catalysed by alanine dehydrogenase: BRLA_c010590, BRLA_c042190.
  L-Alanine <=> D-Alanine (R00401, EC 5.1.1.1). Catalysed by alanine racemase: BRLA_c004250, BRLA_c041830.
  2,3-Dihydroxytoluene <=> 2-Hydroxy-6-keto-2,4-heptadienoate. 2,3-Dihydroxytoluene + Oxygen <=> 2-Hydroxy-6-keto-2,4-heptadienoate (R04089, EC 1.13.11.2). Catalysed by catechol 2,3-dioxygenase: BRLA_c039070.
  Formate <=> CO2. Formate + NAD+ <=> H+ + CO2 + NADH (R00519, EC 1.17.1.9). Catalysed by formate dehydrogenase major subunit: BRLA_c025610.
  Formate <=> Oxalate. Oxalate <=> Formate + CO2 (R00522, EC 4.1.1.2). Catalysed by oxalate decarboxylase: oxdD (BRLA_c037170).
  L-Arginine <=> D-Arginine (R00567, EC 5.1.1.10). Catalysed by amino-acid racemase: BRLA_c006900.
  D-Arginine <=> 5-Guanidino-2-oxopentanoate. D-Arginine + 2-Oxo acid <=> 5-Guanidino-2-oxopentanoate + D-Amino acid (R02924, EC 2.6.1.21). Catalysed by D-alanine transaminase: BRLA_c016040.
  Indole <=> L-Tryptophan. L-Serine + Indole <=> L-Tryptophan + H2O (R00674, EC 4.2.1.20). Catalysed by tryptophan synthase alpha chain: BRLA_c019270; tryptophan synthase beta chain: BRLA_c019260.
  Pyridoxamine phosphate <=> Pyridoxamine. ATP + Pyridoxamine <=> ADP + Pyridoxamine phosphate (R02493, EC 2.7.1.35). Catalysed by pyridoxine kinase: BRLA_c006360.
  O-Phospho-L-serine <=> L-Cysteine. O-Phospho-L-serine + Hydrogen sulfide <=> L-Cysteine + Orthophosphate (R07274, EC 2.5.1.47). Catalysed by cysteine synthase: BRLA_c001260, BRLA_c014710.
  Thiamine <=> 5-(2-Hydroxyethyl)-4-methylthiazole + 4-Amino-5-hydroxymethyl-2-methylpyrimidine. Thiamine + H2O <=> 4-Amino-5-hydroxymethyl-2-methylpyrimidine + 5-(2-Hydroxyethyl)-4-methylthiazole + H+ (R02133, EC 3.5.99.2). Catalysed by thiaminase (transcriptional activator TenA): BRLA_c028150.
  4-Amino-5-aminomethyl-2-methylpyrimidine <=> 4-Amino-5-hydroxymethyl-2-methylpyrimidine. 4-Amino-5-aminomethyl-2-methylpyrimidine + H2O <=> 4-Amino-5-hydroxymethyl-2-methylpyrimidine + Ammonia (R09993, EC 3.5.99.2). Catalysed by thiaminase (transcriptional activator TenA): BRLA_c028150.
  Thymine <=> Thymidine. Thymidine + Orthophosphate <=> Thymine + 2-Deoxy-D-ribose 1-phosphate (R01570, EC 2.4.2.2). Catalysed by pyrimidine-nucleoside phosphorylase: BRLA_c016480.
  Thymidine <=> dTMP. ATP + Thymidine <=> ADP + dTMP (R01567, EC 2.7.1.21). Catalysed by thymidine kinase: BRLA_c044550.
  dTTP <=> dTMP. dTTP + H2O <=> dTMP + Diphosphate (R11323, EC 3.6.1.-). Catalysed by nucleoside triphosphate pyrophosphatase: maf.
  Thymidine <=> dTMP. dTMP + H2O <=> Thymidine + Orthophosphate (R01569, EC 3.1.3.5). Catalysed by 5'/3'-nucleotidase: surE; 5'-nucleotidase / UDP-sugar diphosphatase: yfkN_1.
  7,8-Diaminononanoate <=> 8-Amino-7-(carboxyamino)nonanoate. 7,8-Diaminononanoate + CO2 <=> 8-Amino-7-(carboxyamino)nonanoate (R12933, EC 6.3.3.3). Catalysed by dethiobiotin synthetase: bioD.
  3-Hydroxypimeloyl-CoA <=> 3-Oxopimeloyl-CoA. 3-Hydroxypimeloyl-CoA + NAD+ <=> 3-Oxopimeloyl-CoA + NADH + H+ (R05305, EC 1.1.1.35). Catalysed by 3-hydroxyacyl-CoA dehydrogenase: BRLA_c042030.
  3-Oxopimeloyl-CoA <=> Glutaryl-CoA. 3-Oxopimeloyl-CoA + CoA <=> Glutaryl-CoA + Acetyl-CoA (R05586, EC 2.3.1.16). Catalysed by acetyl-CoA acyltransferase: BRLA_c042020.
  Biotin <=> Biotinyl-5'-AMP. ATP + Biotin <=> Diphosphate + Biotinyl-5'-AMP (R01074, EC 6.3.4.15). Catalysed by BirA family transcriptional regulator, biotin operon repressor / biotin---[acetyl-CoA-carboxylase] ligase: BRLA_c019510.
  Biotinyl-5'-AMP <=> Holo-[carboxylase]. Biotinyl-5'-AMP + Apo-[carboxylase] <=> AMP + Holo-[carboxylase] (R05145, EC 6.3.4.15). Catalysed by BirA family transcriptional regulator, biotin operon repressor / biotin---[acetyl-CoA-carboxylase] ligase: BRLA_c019510.
  Allantoate <=> (S)-Ureidoglycine. Allantoate + H2O <=> (S)-Ureidoglycine + Ammonia + CO2 (R02423, EC 3.5.3.9). Catalysed by allantoate deiminase: BRLA_c022430, BRLA_c024370.
  (S)-Ureidoglycine <=> (S)-Ureidoglycolate. (S)-Ureidoglycine + H2O <=> (S)-Ureidoglycolate + Ammonia (R05554, EC 3.5.3.26). Catalysed by (S)-ureidoglycine aminohydrolase: BRLA_c022450.
  HCO3- <=> CO2. HCO3- + H+ <=> CO2 + H2O (R10092, EC 4.2.1.1). Catalysed by carbonic anhydrase: BRLA_c003470; carbonic anhydrase: BRLA_c014950.
  (S)-Ureidoglycolate <=> Oxalureate. (S)-Ureidoglycolate + NAD+ <=> Oxalureate + NADH + H+ (R02935, EC 1.1.1.350). Catalysed by ureidoglycolate dehydrogenase (NAD+): BRLA_c022460, BRLA_c022470.
  (S)-Ureidoglycolate <=> Oxalureate. (S)-Ureidoglycolate + NADP+ <=> Oxalureate + NADPH + H+ (R02936, EC 1.1.1.154). Catalysed by ureidoglycolate dehydrogenase (NAD+): BRLA_c022460, BRLA_c022470.
  Maltose <=> D-Glucose. Maltose + H2O <=> 2 D-Glucose (R00028, EC 3.2.1.20). Catalysed by alpha-glucosidase: BRLA_c041990.
  S-Adenosyl-L-homocysteine <=> S-Inosyl-L-homocysteine. S-Adenosyl-L-homocysteine + H2O <=> S-Inosyl-L-homocysteine + Ammonia (R00193, EC 3.5.4.28). Catalysed by 5-methylthioadenosine/S-adenosylhomocysteine deaminase: BRLA_c019590.
  Tetrahydrobiopterin <=> 4a-Hydroxytetrahydrobiopterin. L-Phenylalanine + Tetrahydrobiopterin + Oxygen <=> L-Tyrosine + 4a-Hydroxytetrahydrobiopterin (R07211, EC 1.14.16.1). Catalysed by phenylalanine-4-hydroxylase: BRLA_c028110, BRLA_c037180.
  Tetrahydrobiopterin <=> 7,8-Dihydrobiopterin. Tetrahydrobiopterin + NADP+ <=> 7,8-Dihydrobiopterin + NADPH + H+ (R11765, EC 1.5.1.3). Catalysed by dihydrofolate reductase: BRLA_c028580.
  (2S)-3-Sulfolactaldehyde <=> (S)-3-Sulfolactate. (2S)-3-Sulfolactaldehyde + NAD+ + H2O <=> (S)-3-Sulfolactate + NADH + H+ (R11677, EC 1.2.1.97). Catalysed by 3-sulfolactaldehyde dehydrogenase: gabD.
  Reduced FMN <=> FMN. Reduced FMN + NADP+ <=> FMN + NADPH + H+ (R05706, EC 1.5.1.38). Catalysed by FMN reductase (NADPH): BRLA_c020580.
  Reduced FMN <=> Dimethylbenzimidazole. Reduced FMN + Oxygen <=> Dimethylbenzimidazole + D-Erythrose 4-phosphate + H2O (R09083, EC 1.13.11.79). Catalysed by 5,6-dimethylbenzimidazole synthase: BRLA_c035940.
  Reduced FMN <=> Prenylated FMNH2. Dimethylallyl phosphate + Reduced FMN <=> Prenylated FMNH2 + Orthophosphate (R11225, EC 2.5.1.129). Catalysed by flavin prenyltransferase: BRLA_c019130.
  (GalNAc)2 (GlcA)1 (S)2 <=> DWA-2. G12336 + H2O <=> DWA-2 + N-Acetylgalactosamine 4-sulfate (R07825, EC 3.2.1.35). Catalysed by hyaluronoglucosaminidase: BRLA_c012190.
  D-Galactaro-1,4-lactone <=> 5-Dehydro-4-deoxy-D-glucarate (R10847, EC 5.5.1.27). Catalysed by D-galactarolactone cycloisomerase: yitF (BRLA_c034680).
  Molybdoenzyme molybdenum cofactor <=> Guanylyl molybdenum cofactor. Molybdoenzyme molybdenum cofactor + GTP <=> Guanylyl molybdenum cofactor + Diphosphate (R11581, EC 2.7.7.77). Catalysed by molybdenum cofactor guanylyltransferase: BRLA_c003500.
  Molybdoenzyme molybdenum cofactor <=> Cytidylyl molybdenum cofactor. Molybdoenzyme molybdenum cofactor + CTP <=> Cytidylyl molybdenum cofactor + Diphosphate (R11582, EC 2.7.7.76). Catalysed by molybdenum cofactor cytidylyltransferase: pucB (BRLA_c021170).
  5-Oxoproline <=> L-Glutamate. ATP + 5-Oxoproline + 2 H2O <=> ADP + Orthophosphate + L-Glutamate (R00251, EC 3.5.2.9). Catalysed by 5-oxoprolinase (ATP-hydrolysing) subunit A: BRLA_c003180, BRLA_c015900.
  Propanoate <=> Propanoyl-CoA. ATP + Propanoate + CoA <=> AMP + Diphosphate + Propanoyl-CoA (R00925, EC 6.2.1.1). Catalysed by acetyl-CoA synthetase: BRLA_c014660, BRLA_c027700.
  Propanoate <=> Propanoyl phosphate. ATP + Propanoate <=> ADP + Propanoyl phosphate (R01353, EC 2.7.2.1). Catalysed by acetate kinase: BRLA_c006350, BRLA_c042270.
  D-Tagatose 6-phosphate <=> D-Tagatose 1,6-bisphosphate. D-Tagatose 6-phosphate + ATP <=> D-Tagatose 1,6-bisphosphate + ADP (R03236, EC 2.7.1.11). Catalysed by 6-phosphofructokinase 1: BRLA_c009080.
  D-Tagatose 1,6-bisphosphate <=> D-Glyceraldehyde 3-phosphate. D-Tagatose 1,6-bisphosphate <=> Glycerone phosphate + D-Glyceraldehyde 3-phosphate (R01069, EC 4.1.2.40). Catalysed by tagatose 1,6-diphosphate aldolase: BRLA_c026310.
  D-Tagatose 6-phosphate <=> D-Tagatose 1,6-bisphosphate. CTP + D-Tagatose 6-phosphate <=> CDP + D-Tagatose 1,6-bisphosphate (R03237, EC 2.7.1.11). Catalysed by 6-phosphofructokinase 1: BRLA_c009080.
  D-Tagatose 6-phosphate <=> D-Tagatose 1,6-bisphosphate. UTP + D-Tagatose 6-phosphate <=> UDP + D-Tagatose 1,6-bisphosphate (R03238, EC 2.7.1.11). Catalysed by 6-phosphofructokinase 1: BRLA_c009080.
  D-Tagatose 6-phosphate <=> D-Tagatose 1,6-bisphosphate. ITP + D-Tagatose 6-phosphate <=> IDP + D-Tagatose 1,6-bisphosphate (R03239, EC 2.7.1.11). Catalysed by 6-phosphofructokinase 1: BRLA_c009080.
  myo-Inositol 4-phosphate <=> myo-Inositol. myo-Inositol 4-phosphate + H2O <=> myo-Inositol + Orthophosphate (R01186, EC 3.1.3.25). Catalysed by myo-inositol-1(or 4)-monophosphatase: BRLA_c039460, BRLA_c039710.
  Glycerone <=> Glycerol. Glycerol + NAD+ <=> Glycerone + NADH + H+ (R01034, EC 1.1.1.6). Catalysed by glycerol dehydrogenase: BRLA_c022330.
  4-Aminobutyraldehyde <=> 4-Aminobutanoate. 4-Aminobutyraldehyde + NADP+ + H2O <=> 4-Aminobutanoate + NADPH + H+ (R01986, EC 1.2.1.3). Catalysed by aldehyde dehydrogenase (NAD+): BRLA_c045100.
  4-Aminobutyraldehyde <=> 4-Aminobutanoate. 4-Aminobutyraldehyde + NAD+ + H2O <=> 4-Aminobutanoate + NADH + H+ (R02549, EC 1.2.1.3). Catalysed by aldehyde dehydrogenase (NAD+): BRLA_c045100.
  Putrescine <=> N-Acetylputrescine. Acetyl-CoA + Putrescine <=> CoA + N-Acetylputrescine (R01154, EC 2.3.1.57). Catalysed by diamine N-acetyltransferase: BRLA_c030030.
  3,4-Dihydroxymandelaldehyde <=> 3,4-Dihydroxyphenylethyleneglycol. 3,4-Dihydroxyphenylethyleneglycol + NAD+ <=> 3,4-Dihydroxymandelaldehyde + NADH + H+ (R04880, EC 1.1.1.1). Catalysed by acetaldehyde dehydrogenase / alcohol dehydrogenase: adhE_4.
  L-Glutamate 5-semialdehyde <=> L-Glutamate. L-Glutamate 5-semialdehyde + NAD+ + H2O <=> L-Glutamate + NADH + H+ (R00245, EC 1.2.1.88). Catalysed by 1-pyrroline-5-carboxylate dehydrogenase: BRLA_c005130.
  3'-Phosphoadenylyl sulfate <=> Adenylyl sulfate. 3'-Phosphoadenylyl sulfate + H2O <=> Adenylyl sulfate + Orthophosphate (R00508, EC 3.1.3.7). Catalysed by bifunctional oligoribonuclease and PAP phosphatase NrnA: nrnA_1 (BRLA_c032530).
  Galactitol <=> Galactitol 1-phosphate. Galactitol + Protein N(pi)-phospho-L-histidine <=> Galactitol 1-phosphate + Protein histidine (R05570, EC 2.7.1.200). Catalysed by galactitol PTS system EIIA component: BRLA_c018980; galactitol PTS system EIIB component: BRLA_c018990; galactitol PTS system EIIC component: BRLA_c019000.
  sn-Glycerol 3-phosphate <=> Glycerone phosphate. sn-Glycerol 3-phosphate + NAD+ <=> Glycerone phosphate + NADH + H+ (R00842, EC 1.1.1.94). Catalysed by glycerol-3-phosphate dehydrogenase (NAD(P)+): BRLA_c018800.
  sn-Glycerol 3-phosphate <=> Glycerone phosphate. sn-Glycerol 3-phosphate + NADP+ <=> Glycerone phosphate + NADPH + H+ (R00844, EC 1.1.1.94). Catalysed by glycerol-3-phosphate dehydrogenase (NAD(P)+): BRLA_c018800.
  sn-Glycerol 3-phosphate <=> Glycerol. ATP + Glycerol <=> ADP + sn-Glycerol 3-phosphate (R00847, EC 2.7.1.30). Catalysed by glycerol kinase: BRLA_c036770.
  sn-Glycerol 3-phosphate <=> Glycerone phosphate. sn-Glycerol 3-phosphate + FAD <=> Glycerone phosphate + FADH2 (R00848, EC 1.1.5.3). Catalysed by glycerol-3-phosphate dehydrogenase: BRLA_c036760.
  sn-Glycerol 3-phosphate <=> 1-Acyl-sn-glycerol 3-phosphate. Acyl phosphate + sn-Glycerol 3-phosphate <=> 1-Acyl-sn-glycerol 3-phosphate + Orthophosphate (R12241, EC 2.3.1.275). Catalysed by acyl phosphate:glycerol-3-phosphate acyltransferase: BRLA_c018790.
  1,2-Diacyl-sn-glycerol <=> Phosphatidate. ATP + 1,2-Diacyl-sn-glycerol <=> ADP + Phosphatidate (R02240, EC 2.7.1.107). Catalysed by diacylglycerol kinase (ATP): BRLA_c005410.
  1,2-Diacyl-sn-glycerol <=> 3-D-Glucosyl-1,2-diacylglycerol. UDP-glucose + 1,2-Diacyl-sn-glycerol <=> UDP + 3-D-Glucosyl-1,2-diacylglycerol (R02689, EC 2.4.1.315). Catalysed by processive 1,2-diacylglycerol beta-glucosyltransferase: BRLA_c001410.
  3-D-Glucosyl-1,2-diacylglycerol <=> Diglucosyldiacylglycerol. 3-D-Glucosyl-1,2-diacylglycerol + UDP-glucose <=> Diglucosyldiacylglycerol + UDP (R04377, EC 2.4.1.315). Catalysed by processive 1,2-diacylglycerol beta-glucosyltransferase: BRLA_c001410.
  N-Acetyl-D-glucosamine 6-phosphate <=> D-Glucosamine 6-phosphate. N-Acetyl-D-glucosamine 6-phosphate + H2O <=> D-Glucosamine 6-phosphate + Acetate (R02059, EC 3.5.1.25). Catalysed by N-acetylglucosamine-6-phosphate deacetylase: BRLA_c019810.
  N-Acetyl-D-glucosamine 6-phosphate <=> N-Acetyl-D-mannosamine 6-phosphate (R02087, EC 5.1.3.9). Catalysed by N-acylglucosamine-6-phosphate 2-epimerase: BRLA_c026290.
  N-Acetyl-D-glucosamine 6-phosphate <=> N-Acetylmuramic acid 6-phosphate. (R)-Lactate + N-Acetyl-D-glucosamine 6-phosphate <=> N-Acetylmuramic acid 6-phosphate + H2O (R08555, EC 4.2.1.126). Catalysed by N-acetylmuramic acid 6-phosphate etherase: BRLA_c037950.
  3-(Methylthio)propanoate <=> 1,2-Dihydroxy-5-(methylthio)pent-1-en-3-one. 1,2-Dihydroxy-5-(methylthio)pent-1-en-3-one + Oxygen <=> 3-(Methylthio)propanoate + Formate + CO (R07363, EC 1.13.11.53). Catalysed by 1,2-dihydroxy-3-keto-5-methylthiopentene dioxygenase: BRLA_c041950.
  Ethanolamine <=> Acetaldehyde. Ethanolamine <=> Acetaldehyde + Ammonia (R00749, EC 4.3.1.7). Catalysed by ethanolamine ammonia-lyase large subunit: BRLA_c025420, BRLA_c026810; ethanolamine ammonia-lyase small subunit: BRLA_c025410, BRLA_c026800; ethanolamine utilization protein EutA: BRLA_c025430, BRLA_c026820.
  CDP-diacylglycerol <=> Phosphatidylglycerophosphate. CDP-diacylglycerol + sn-Glycerol 3-phosphate <=> CMP + Phosphatidylglycerophosphate (R01801, EC 2.7.8.5). Catalysed by CDP-diacylglycerol---glycerol-3-phosphate 3-phosphatidyltransferase: BRLA_c032180.
  Phosphatidylglycerophosphate <=> Phosphatidylglycerol. Phosphatidylglycerophosphate + H2O <=> Phosphatidylglycerol + Orthophosphate (R02029, EC 3.1.3.27). Catalysed by phosphatidylglycerophosphatase: BRLA_c013510.
  CDP-diacylglycerol + Phosphatidylglycerol <=> Cardiolipin. Phosphatidylglycerol + CDP-diacylglycerol <=> Cardiolipin + CMP (R02030, EC 2.7.8.41). Catalysed by cardiolipin synthase (CMP-forming): BRLA_c044050.
  Cardiolipin <=> Phosphatidylglycerol. 2 Phosphatidylglycerol <=> Cardiolipin + Glycerol (R07390, EC 2.7.8.-). Catalysed by cardiolipin synthase A/B: clsA_1 (BRLA_c009970), clsA_2 (BRLA_c043600), clsA_3 (BRLA_c045040).
  D-Glucose 6-phosphate <=> D-Glucose. ATP + D-Glucose <=> ADP + D-Glucose 6-phosphate (R00299, EC 2.7.1.2). Catalysed by glucokinase: BRLA_c005400.
  D-Glucose 6-phosphate <=> D-Fructose 6-phosphate (R00771, EC 5.3.1.9). Catalysed by glucose-6-phosphate isomerase: BRLA_c006620.
